Model Exported from COBRA Toolbox (hongzhonglu/yeast_GEM_multi_omics_analysis): Steroid biosynthesis
Organism: Saccharomyces cerevisiae S288C
17 reactions and 13 genes.

- oleoyl-CoA + ergosterol → CoA + ergosteryl oleate in the cytoplasm. acyl-CoA:sterol acyltransferase (oleoyl-CoA:ergosterol), ER membrane, encoded by ARE1 [YCR048W] or ARE2 [YNR019W]. rxnDirection curated (PR #227)
- fecosterol → episterol in the cytoplasm. C-8 sterol isomerase, encoded by ERG2 [YMR202W].
- ergosta-5,7,22,24(28)-tetraen-3beta-ol + H+ + NADPH → ergosterol + NADP(+) in the cytoplasm. C-s24 sterol reductase, encoded by ERG4 [YGL012W].
- (S)-2,3-epoxysqualene → lanosterol in the cytoplasm. lanosterol synthase, encoded by ERG7 [YHR072W].
- 2 H+ + lanosterol + 3 NADPH + 3 oxygen → 4,4-dimethyl-5alpha-cholesta-8,14,24-trien-3beta-ol + formate + 4 H2O + 3 NADP(+) in the cytoplasm. cytochrome P450 lanosterol 14-alpha-demethylase (NADP), encoded by ERG11 [YHR007C] and NCP1 [YHR042W].
- 4,4-dimethyl-5alpha-cholesta-8,14,24-trien-3beta-ol + H+ + NADPH → 14-demethyllanosterol + NADP(+) in the cytoplasm. C-14 sterol reductase, encoded by ERG24 [YNL280C].
- 14-demethyllanosterol + 5 H+ + 3 oxygen + 6 Ferrocytochrome b5 → 4beta-methylzymosterol-4alpha-carboxylic acid + 4 H2O + 6 Ferricytochrome b5 in the cytoplasm. C-4 sterol methyl oxidase (4,4-dimethylzymosterol), encoded by ERG25 [YGR060W]. model.S(601,217) curated (PR #222)
- 4beta-methylzymosterol-4alpha-carboxylic acid + NAD → 3-dehydro-4-methylzymosterol + CO2 + NADH in the cytoplasm. C-3 sterol dehydrogenase (4-methylzymosterol), encoded by ERG26 [YGL001C]. model.S(601,211) curated (PR #222)
- 3-dehydro-4-methylzymosterol + H+ + NADPH → 4alpha-methylzymosterol + NADP(+) in the cytoplasm. C-3 sterol keto reductase (4-methylzymosterol), encoded by ERG27 [YLR100W].
- 4alpha-methylzymosterol + H+ + NADPH + oxygen → H2O + NADP(+) + zymosterol intermediate 1a in the cytoplasm. C-4 methyl sterol oxidase, encoded by ERG25 [YGR060W].
- NADP(+) + zymosterol intermediate 1c → CO2 + NADPH + zymosterol intermediate 2 in the cytoplasm. C-3 sterol dehydrogenase, encoded by ERG26 [YGL001C]. model.S(601,210) curated (PR #222)
- H+ + NADPH + zymosterol intermediate 2 → NADP(+) + zymosterol in the cytoplasm. C-3 sterol keto reductase (zymosterol), encoded by ERG27 [YLR100W].
- oxygen + S-adenosyl-L-methionine + zymosterol → ergosta-5,7,22,24(28)-tetraen-3beta-ol + H+ + 2 H2O + S-adenosyl-L-homocysteine in the cytoplasm. cholestenol delta-isomerase, lumped reaction, no gene assigned.
- H+ + NADPH + oxygen + zymosterol intermediate 1a → 2 H2O + NADP(+) + zymosterol intermediate 1b in the cytoplasm. C-4 methyl sterol oxidase, encoded by ERG25 [YGR060W].
- NADPH + oxygen + zymosterol intermediate 1b → H2O + NADP(+) + zymosterol intermediate 1c in the cytoplasm. C-4 methyl sterol oxidase, encoded by ERG25 [YGR060W]. model.S(601,216) curated (PR #222)
- H+ + NADPH + oxygen + squalene → (S)-2,3-epoxysqualene + H2O + NADP(+) in the cytoplasm. squalene epoxidase (NADP), encoded by ERG1 [YGR175C].
- 2 farnesyl diphosphate + H+ + NADPH → 2 diphosphate + NADP(+) + squalene in the cytoplasm. squalene synthase, encoded by ERG9 [YHR190W].

Genes: ARE1, ARE2, ERG24, ERG26, ERG27, ERG25, ERG2, ERG4, ERG11, NCP1, ERG7, ERG1, ERG9